B_fragilis_HM_710 (behzadk/ParaGEM): Lipids
Organism: an organism or community that the file does not name
3 reactions and 3 genes.
The model file names no subsystems; reactions are grouped by the subsystem or pathway that their identifiers have in BiGG, VMH, KEGG or MetaCyc, so a group may be only a fragment of its pathway.

- Acetyl-CoA + Decanoyl CoA ⇌ 3-Oxododecanoyl-CoA + CoA in the cytosol. Acetyl CoA C acyltransferase  decanoyl CoA (EC 2.3.1.16), no gene assigned.
- NAD+ + Decanoyl CoA ⇌ Trans-Dec-2-enoyl-CoA + H+ + NADH in the cytosol. Acyl CoA dehydrogenase  decanoyl CoA (EC 1.1.1, 1.3.99.3), encoded by EIY91179_1.
- Acetyl-CoA + 17 H+ + 6 Malonyl-CoA + 12 NADPH → 6 CO2 + 7 CoA + 5 H2O + 12 NADP+ + Tetradecanoate (n-C14:0) in the cytosol. B-ketoacyl synthetase (n-C14:0) (EC 2.3.1.41), encoded by EIY99539_1 and EIZ00140_1.

Genes: EIY91179_1, EIY99539_1, EIZ00140_1